AGORA2 Streptococcus mutans KK23: CoA synthesis
Organism: Streptococcus mutans KK23
10 reactions and 10 genes.

- 2-Dehydropantoate <=> 3-methyl-2-oxobutanoate + formaldehyde in the cytosol. 2 dehydropantoate formaldehyde lyase 3 methyl 2 oxobutanoate forming, encoded by D818_RS00230.
- apoprotein + CoA => acyl carrier protein + H+ + adenosine 3,5-bismonophosphate(4-) in the cytosol. acyl-carrier protein synthase (EC 2.7.8.7), encoded by D818_RS07935.
- 2-Dehydropantoate + H+ + NADPH <=> NADP+ + (R)-Pantoate in the cytosol. 2 dehydropantoate 2 reductase (EC 1.1.1.169), encoded by ilvC [WP_002262760.1] or D818_RS00910.
- ATP + (R)-Pantothenate => D-4-Phosphopantothenate + ADP + H+ in the cytosol. Pantothenate Kinase (EC 2.7.1.33), encoded by 1257039.3.1017_7.peg.
- D-4-Phosphopantothenate + ATP + L-cysteine => N-((R)-4-Phosphopantothenoyl)-L-cysteine + AMP + H+ + Diphosphate in the cytosol. Phosphopantothenate-Cysteine Ligase (EC 6.3.2.-, 6.3.2.5), encoded by D818_RS05180.
- N-((R)-4-Phosphopantothenoyl)-L-cysteine + H+ => CO2 + Pantetheine 4-phosphate in the cytosol. Phosphopantothenoylcysteine Decarboxylase (EC 4.1.1.36), encoded by 1257039.3.970.peg.
- ATP + H+ + Pantetheine 4-phosphate => Dephospho-CoA + Diphosphate in the cytosol. Phosphopantetheine Adenylyltransferase (Ec 2.7.7.3), encoded by 1257039.3.525_15.peg.
- ATP + Dephospho-CoA => ADP + CoA + H+ in the cytosol. Dephospho Coenzyme A Kinase (EC 2.7.1.24), encoded by 1257039.3.1318_12.peg.
- ATP + pantetheine <=> ADP + H+ + Pantetheine 4-phosphate in the cytosol. ATP:Pantothenate 4-Phosphotransferase (EC 2.7.1.33), encoded by 1257039.3.1017_7.peg.
- D-4-Phosphopantothenate + CTP + L-cysteine => N-((R)-4-Phosphopantothenoyl)-L-cysteine + CMP + H+ + Diphosphate in the cytosol. (R)-4-Phosphopantothenate:L-Cysteine Ligase Ec:6.3.2.5, encoded by 1257039.3.969.peg.

Genes: D818_RS00230, D818_RS07935, 1257039.3.1318_12.peg, ilvC, D818_RS00910, 1257039.3.1017_7.peg, 1257039.3.970.peg, D818_RS05180, 1257039.3.525_15.peg, 1257039.3.969.peg